Organism: Rattus norvegicus
Category: Metabolic
Propagated by homology from PW020291

Description
A triglyceride (TG, triacylglycerol, TAG, or triacylglyceride) is an ester derived from glycerol and three fatty acids. Triglycerides are the main constituents of body fat in humans and other animals, as well as vegetable fat. They are also present in the blood to enable the bidirectional transference of adipose fat and blood glucose from the liver, and are a major component of human skin oils. (Wikipedia) De novo biosynthesis of triglycerides is also known as the phosphatidic acid pathway, and it is mainly associated with the liver and adipose tissue. All membrane-localized enzymes are coloured dark green in the image. First, dihydroxyacetone phosphate (or glycerone phosphate) from glycolysis is used by the cytosolic enzyme glycerol-3-phosphate dehydrogenase [NAD(+)] to synthesize sn-glycerol 3-phosphate. Second, the mitochondrial outer membrane enzyme glycerol-3-phosphate acyltransferase esterifies an acyl-group to the sn-1 position of sn-glycerol 3-phosphate to form 1-acyl-sn-glycerol 3-phosphate (lysophosphatidic acid or LPA). The next three steps are localized to the endoplasmic reticulum membrane. The enzyme 1-acyl-sn-glycerol-3-phosphate acyltransferase converts LPA into phosphatidic acid (1,2-diacyl-sn-glycerol 3-phosphate) by esterifying an acyl-group to the sn-2 position of the glycerol backbone. Next, magnesium-dependent phosphatidate phosphatase catalyzes the conversion of phosphatidic acid into diacylglycerol. Last, the enzyme diacylglycerol O-acyltransferase synthesizes triacylglycerol from diacylglycerol and a fatty acyl-CoA.

Reactions among these elements
1. Dihydroxyacetone phosphate + NADH => Glycerol 3-phosphate + NAD; catalyst: Glycerol-3-phosphate dehydrogenase [NAD(+)], cytoplasmic
2. Eicosanoyl-CoA + Glycerol 3-phosphate => Coenzyme A + LysoPA(20:0/0:0); catalyst: Glycerol-3-phosphate acyltransferase (Gpat2)
3. LysoPA(20:0/0:0) + Eicosapentaenoyl-CoA => Coenzyme A + PA(20:0/20:5(5Z,8Z,11Z,14Z,17Z)); catalyst: 1-Acyl-sn-glycerol-3-phosphate acyltransferase
4. PA(20:0/20:5(5Z,8Z,11Z,14Z,17Z)) + Water => DG(20:0/20:5(5Z,8Z,11Z,14Z,17Z)/0:0) + Phosphate; catalyst: Phosphatidate phosphatase
5. DG(20:0/20:5(5Z,8Z,11Z,14Z,17Z)/0:0) + Gondoyl-CoA => TG(20:0/20:5(5Z,8Z,11Z,14Z,17Z)/20:1(11Z)) + Coenzyme A; catalyst: Diacylglycerol O-acyltransferase

Proteins
Glycerol-3-phosphate dehydrogenase [NAD(+)], cytoplasmic (Gpd1, Q5I0F4)

Metabolites
Coenzyme A; DG(20:0/20:5(5Z,8Z,11Z,14Z,17Z)/0:0); Dihydroxyacetone phosphate; Eicosanoyl-CoA; Eicosapentaenoyl-CoA; Glycerol 3-phosphate; Gondoyl-CoA; Hydrogen Ion; LysoPA(20:0/0:0); NAD; NADH; PA(20:0/20:5(5Z,8Z,11Z,14Z,17Z)); Phosphate; TG(20:0/20:5(5Z,8Z,11Z,14Z,17Z)/20:1(11Z)); Water

Pathway: De Novo Triacylglycerol Biosynthesis TG(20:0/20:5(5Z,8Z,11Z,14Z,17Z)/20:1(11Z)) (PW170963)